Cardiolipin Biosynthesis CL(12:0/13:0/19:0/21:0) (SMP0264002)

Organism: Mus musculus
Category: Metabolite Pathway / Metabolic

Description
Cardiolipin (CL) is an important component of the inner mitochondrial membrane where it constitutes about 20% of the total lipid composition. It is essential for the optimal function of numerous enzymes that are involved in mitochondrial energy metabolism (Wikipedia). Cardiolipin biosynthesis occurs mainly in the mitochondria, but there also exists an alternative synthesis route for CDP-diacylglycerol that takes place in the endoplasmic reticulum. This second route may supplement this pathway. All membrane-localized enzymes are coloured dark green in the image. First, dihydroxyacetone phosphate (or glycerone phosphate) from glycolysis is used by the cytosolic enzyme glycerol-3-phosphate dehydrogenase [NAD(+)] to synthesize sn-glycerol 3-phosphate. Second, the mitochondrial outer membrane enzyme glycerol-3-phosphate acyltransferase esterifies an acyl-group to the sn-1 position of sn-glycerol 3-phosphate to form 1-acyl-sn-glycerol 3-phosphate (lysophosphatidic acid or LPA). Third, the enzyme 1-acyl-sn-glycerol-3-phosphate acyltransferase converts LPA into phosphatidic acid (PA or 1,2-diacyl-sn-glycerol 3-phosphate) by esterifying an acyl-group to the sn-2 position of the glycerol backbone. PA is then transferred to the inner mitochondrial membrane to continue cardiolipin synthesis. Fourth, magnesium-dependent phosphatidate cytidylyltransferase catalyzes the conversion of PA into CDP-diacylglycerol. Fifth, CDP-diacylglycerol--glycerol-3-phosphate 3-phosphatidyltransferase synthesizes phosphatidylglycerophosphate (PGP). Sixth, phosphatidylglycerophosphatase and protein-tyrosine phosphatase dephosphorylates PGP to form phosphatidylglycerol (PG). Last, cardiolipin synthase catalyzes the synthesis of cardiolipin by transferring a phosphatidyl group from a second CDP-diacylglycerol to PG. It requires a divalent metal cation cofactor.

References
PMID 3027100, PMID 3755721, PMID 3015943, PMID 1721057, PMID 16682971, PMID 16141072